A KEGG organism pathway
Organism: Pedobacter sp. WC2423 (Prokaryotes > Bacteria > Bacteroidota > Pedobacter)
Projected from a reference pathway through KEGG orthologs, so not all of it need apply to this organism.
Only part of this genome's gene assignments is listed here.

Genes:
  ligA (AB3G38_12345): DNA ligase (NAD+) [K01972; EC 6.5.1.2]
  dnaE (AB3G38_02715): DNA polymerase III subunit alpha [K02337; EC 2.7.7.7]
  dnaE (AB3G38_04725): DNA polymerase III subunit alpha [K02337; EC 2.7.7.7]
  dnaE (AB3G38_20660): DNA polymerase III subunit alpha [K02337; EC 2.7.7.7]
  dnaN (AB3G38_12150): DNA polymerase III subunit beta [K02338; EC 2.7.7.7]
  holA (AB3G38_21450): DNA polymerase III subunit delta [K02340; EC 2.7.7.7]
  AB3G38_03760: exonuclease domain-containing protein [K02342; EC 2.7.7.7]
  AB3G38_09455: exonuclease domain-containing protein [K02342; EC 2.7.7.7]
  mutS (AB3G38_03750): DNA mismatch repair protein MutS [K03555]
  mutL (AB3G38_19105): DNA mismatch repair protein MutL [K03572]
  xseA (AB3G38_08380): exodeoxyribonuclease VII large subunit [K03601; EC 3.1.11.6]
  xseB (AB3G38_08375): exodeoxyribonuclease VII small subunit [K03602; EC 3.1.11.6]
  recJ (AB3G38_14065): single-stranded-DNA-specific exonuclease [K07462; EC 3.1.-.-]

The pathway described above: Mismatch repair - Pedobacter sp. WC2423
KEGG pathway pedo03430
Class: Genetic Information Processing > Replication and repair

DNA mismatch repair (MMR) is a highly conserved biological pathway that plays a key role in maintaining genomic stability. MMR corrects DNA mismatches generated during DNA replication, thereby preventing mutations from becoming permanent in dividing cells. MMR also suppresses homologous recombination and was recently shown to play a role in DNA damage signaling. Defects in MMR are associated with genome-wide instability, predisposition to certain types of cancer including HNPCC, resistance to certain chemotherapeutic agents, and abnormalities in meiosis and sterility in mammalian systems. The Escherichia coli MMR pathway has been extensively studied and is well characterized. In E. coli, the mismatch-activated MutS-MutL-ATP complex licenses MutH to incise the nearest unmethylated GATC sequence. UvrD and an exonuclease generate a gap. This gap is filled by pol III and DNA ligase. The GATC sites are then methylated by Dam. Several human MMR proteins have been identified based on their homology to E. coli MMR proteins. These include human homologs of MutS and MutL. Although E. coli MutS and MutL proteins are homodimers, human MutS and MutL homologs are heterodimers. The role of hemimethylated dGATC sites as a signal for strand discrimination is not conserved from E. coli to human. Human MMR is presumed to be nick-directed in vivo, and is thought to discriminate daughter and template strands using a strand-specific nick.
